Lactobacillus ruminis DSM 20403 = NBRC 102161 (Tjmoutinho/Lactobacillus), a genome-scale metabolic model of Ligilactobacillus ruminis DSM 20403 = NBRC 102161: subsystems with one or two reactions
The model file names no subsystems; reactions are grouped by the subsystem or pathway that their identifiers have in BiGG, VMH, KEGG or MetaCyc, so a group may be only a fragment of its pathway.

- H2O + Isochorismate → Pyruvate + 2,3-Dihydroxy-2,3-dihydrobenzoate in the cytosol. Isochorismate pyruvate-hydrolase (EC 3.3.2.1), encoded by 1423798_._5_._peg_._1888 or 1423798_._5_._peg_._2170.
Subsystem: Biosynthesis of siderophore group nonribosomal peptides

- H2O + NAD + trans-2-Methyl-5-isopropylhexa-2,5-dienal ⇌ NADH + 2 H+ + trans-2-Methyl-5-isopropylhexa-2,5-dienoic acid in the cytosol. trans-2-Methyl-5-isopropylhexa-2,5-dienal dehydrogenase (EC 1.2.1.-), encoded by 1423798_._5_._peg_._1033.
- H2O + NAD + cis-2-Methyl-5-isopropylhexa-2,5-dienal ⇌ NADH + 2 H+ + cis-2-Methyl-5-isopropylhexa-2,5-dienoic acid in the cytosol. cis-2-Methyl-5-isopropylhexa-2,5-dienal dehydrogenase (EC 1.2.1.-), encoded by 1423798_._5_._peg_._1033.
Subsystem: Limonene and pinene degradation

- S-Ribosylhomocysteine → Homocysteine + 4-5-dihydroxy-2-3-pentanedione in the cytosol. S-ribosylhomocysteine lyase (EC 4.4.1.21), encoded by 1423798_._5_._peg_._2066.
Subsystem: S-adenosyl-L-methionine cycle I

- H2O + H+ + Guanosine ⇌ NH3 + Xanthosine in the cytosol. Guanosine aminohydrolase (EC 3.5.4.15), encoded by 1423798_._5_._peg_._2015.
Subsystem: superpathway of purines degradation in plants

- H2O + PPi → 2 Phosphate + H+ in the cytosol. diphosphate phosphohydrolase (EC 3.6.1.1), encoded by 1423798_._5_._peg_._1315.
Subsystem: (aminomethyl)phosphonate degradation

- H2O + N-Acetyl-beta-alanine ⇌ Acetate + beta-Alanine in the cytosol. N-Acetyl-beta-alanine amidohydrolase (EC 3.5.1.21), encoded by 1423798_._5_._peg_._483.
- beta-Alanyl-CoA ⇌ NH3 + Acrylyl-CoA in the cytosol. beta-alanyl-CoA ammonia-lyase (acryloyl-CoA-forming) (EC 4.3.1.6), encoded by 1423798_._5_._peg_._2127.
Subsystem: beta-Alanine metabolism

- CTP + Ciliatine ⇌ PPi + H+ + CMPciliatine in the cytosol. CTP:ethanolamine-phosphate cytidylyltransferase (EC 2.7.7.14), encoded by 1423798_._5_._peg_._1073.
Subsystem: Phosphonate and phosphinate metabolism

- D-Mucic acid → H2O + 5-Dehydro-4-deoxy-D-glucarate in the cytosol. galactarate hydro-lyase (5-dehydro-4-deoxy-D-glucarate-forming) (EC 4.2.1.42), encoded by 1423798_._5_._peg_._1384 or 1423798_._5_._peg_._1666.
- Phosphate + H+ + GDP-L-galactose ⇌ GDP + L-Galactose 1-phosphate in the cytosol. rxn07493 (EC 2.7.7.-, 2.7.7.69), encoded by 1423798_._5_._peg_._1171.
Subsystem: Ascorbate and aldarate metabolism

- ATP + Acetate ⇌ ADP + Acetylphosphate in the cytosol. ATP:acetate phosphotransferase (EC 2.7.2.1, 2.7.2.15), encoded by 1423798_._5_._peg_._1478 or 1423798_._5_._peg_._533.
- Phosphate + Acetyl-CoA ⇌ CoA + Acetylphosphate in the cytosol. acetyl-CoA:phosphate acetyltransferase (EC 2.3.1.8), encoded by 1423798_._5_._peg_._2002.
Subsystem: Taurine and hypotaurine metabolism

- H2O + Inositol 1-phosphate → Phosphate + L-Inositol in the cytosol. 1D-myo-Inositol 1-phosphate phosphohydrolase (EC 3.1.3.25), encoded by 1423798_._5_._peg_._1826.
- H2O + Inositol 4-phosphate → Phosphate + L-Inositol in the cytosol. 1D-myo-Inositol 4-phosphate phosphohydrolase (EC 3.1.3.25), encoded by 1423798_._5_._peg_._1826.
Subsystem: Inositol phosphate metabolism

- H2O + NAD + beta-Alanopine ⇌ NADH + Pyruvate + H+ + beta-Alanine in the cytosol. N-(D-1-carboxyethyl)-beta-alanine:NAD+ oxidoreductase (beta-alanine-forming) (EC 1.5.1.26), encoded by 1423798_._5_._peg_._1174.
Subsystem: pyruvate fermentation to opines

- H2O + 2 H+ + Citrulline ⇌ CO2 + NH3 + Ornithine in the cytosol. L-Citrulline N5-carbamoyldihydrolase (EC 3.5.1.20), encoded by 1423798_._5_._peg_._103.
Subsystem: L-proline biosynthesis II (from arginine)

- UDP-N-acetyl-D-mannosamine + Undecaprenyl diphospho N-acetyl-glucosamine ⇌ UDP + N-Acetyl-beta-D-mannosaminyl-1,4-N-acetyl-D- glucosaminyldiphosphoundecaprenol in the cytosol. UDP-N-acetyl-D-mannosamine:N-acetyl-beta-D-glucosaminyldiphosphoundecaprenol beta-1,4-N-acetylmannosaminyltransferase (EC 2.4.1.187), encoded by 1423798_._5_._peg_._486.
Subsystem: poly(ribitol phosphate) wall teichoic acid biosynthesis I (B. subtilis)

- 2 Sucrose ⇌ D-Glucose + 1F-beta-D-Fructosylsucrose in the cytosol. sucrose:sucrose 1'-beta-D-fructosyltransferase (EC 2.4.1.99), encoded by 1423798_._5_._peg_._1707.
Subsystem: fructan biosynthesis

- Glycerol [cytosol] ⇌ Glycerol [extracellular]. glycerol transport in/out via diffusion reversible, encoded by 1423798_._5_._peg_._1524 or 1423798_._5_._peg_._938.
Subsystem: glycerol degradation I

- ATP + Dephospho-CoA ⇌ Adenine + 2'-(5''-triphosphoribosyl)-3'-dephospho-CoA in the cytosol. ATP:3'-dephospho-CoA 5-triphosphoribosyltransferase (EC 2.4.2.52, 2.7.8.25), encoded by 1423798_._5_._peg_._1407.
Subsystem: citrate lyase activation

- L-Arginine + Glyceraldehyde3-phosphate ⇌ Phosphate + H+ + L-N2-(2-Carboxyethyl)arginine in the cytosol. rxn03762 (EC 2.5.1.66), encoded by 1423798_._5_._peg_._1210 or 1423798_._5_._peg_._248.
Subsystem: Clavulanic acid biosynthesis

- ATP + Riboflavin ⇌ ADP + FMN + H+ in the cytosol. ATP:riboflavin 5'-phosphotransferase (EC 2.7.1.26), encoded by 1423798_._5_._peg_._1143 and 1423798_._5_._peg_._1143.
- ATP + FMN → PPi + FAD in the cytosol. ATP:FMN adenylyltransferase (EC 2.7.7.2), encoded by 1423798_._5_._peg_._1143 and 1423798_._5_._peg_._1143.
Subsystem: Riboflavin metabolism

- H2O + Benzamide → NH3 + Benzoate in the cytosol. Acylamide aminohydrolase (EC 3.5.1.4), encoded by 1423798_._5_._peg_._418.
- H+ + 4-Hydroxybenzoate ⇌ CO2 + Phenol in the cytosol. 4-hydroxybenzoate carboxy-lyase (phenol-forming) (EC 4.1.1.61), encoded by 1423798_._5_._peg_._1845.
Subsystem: Aminobenzoate degradation

- H2O + Acetyl-CoA + Acetoacetyl-CoA → CoA + H+ + HMG-CoA in the cytosol. acetyl-CoA:acetoacetyl-CoA C-acetyltransferase (thioester-hydrolysing, carboxymethyl-forming) (EC 2.3.3.10, 4.1.3.5), encoded by 1423798_._5_._peg_._1098.
Subsystem: Synthesis and degradation of ketone bodies

- CMP + 2 H+ + Plasmenylethanolamine ⇌ CDPethanolamine + 1-Alkenyl-2-acylglycerol in the cytosol. rxn07261 (EC 2.7.8.1), encoded by 1423798_._5_._peg_._304.
- CDPethanolamine + 1-Alkyl-2-acylglycerol ⇌ CMP + 2 H+ + 1-Alkyl-2-acylglycerophosphoethanolamine in the cytosol. CDPethanolamine:1-alkyl-2-acylglycerol ethanolaminephosphotransferase (EC 2.7.8.1), encoded by 1423798_._5_._peg_._304.
Subsystem: Ether lipid metabolism

- UDP-galactose + Undecaprenylphosphate ⇌ UMP + alpha-D-Galactosyl-diphosphoundecaprenol in the cytosol. UDP galactose:undecaprenyl-phosphate galactose phosphotransferase (EC 2.7.8.6), encoded by 1423798_._5_._peg_._1378.
Subsystem: succinoglycan biosynthesis

- H2O + NAD + 1-Hydroxy-2-naphthaldehyde ⇌ NADH + 2 H+ + 1-Hydroxy-2-naphthoate in the cytosol. rxn03921 (EC 1.2.1.-), encoded by 1423798_._5_._peg_._1033.
- H2O + NAD + o-Formylbenzoic acid ⇌ NADH + 2 H+ + Phthalate in the cytosol. 2-formylbenzoate:NAD+ oxidoreductase (EC 1.2.1.78), encoded by 1423798_._5_._peg_._1033.
Subsystem: Polycyclic aromatic hydrocarbon degradation

- 2-Oxo-6-aminocaproate → H2O + H+ + delta1-Piperideine-2-carboxylate in the cytosol. 6-Amino-2-oxohexanoate cyclation, no gene assigned.
- H2O + NADP + Lysopine ⇌ NADPH + Pyruvate + L-Lysine + H+ in the cytosol. N2-(D-1-carboxylethyl)-L-lysine:NADP+ oxidoreductase (L-lysine-forming) (EC 1.5.1.16), encoded by 1423798_._5_._peg_._482.
Subsystem: Lysine degradation

- NAD + trans-3-Chloro-2-propene-1-ol ⇌ NADH + H+ + 3-Chloroallyl aldehyde in the cytosol. trans-3-Chloro-2-propene-1-ol:NAD+ oxidoreductase (EC 1.1.1.1), encoded by 1423798_._5_._peg_._1531 or 1423798_._5_._peg_._1871 or 1423798_._5_._peg_._721.
- NAD + cis-3-Chloro-2-propene-1-ol ⇌ NADH + H+ + cis-3-Chloroallyl aldehyde in the cytosol. cis-3-Chloro-2-propene-1-ol:NAD+ oxidoreductase (EC 1.1.1.1), encoded by 1423798_._5_._peg_._1531 or 1423798_._5_._peg_._1871 or 1423798_._5_._peg_._721.
Subsystem: Chloroalkane and chloroalkene degradation

- ACTN ⇌ (S)-Acetoin in the cytosol. (R)-Acetoin racemase (EC 5.1.2.4), encoded by 1423798_._5_._peg_._890.
Subsystem: Butanoate metabolism

- Isopentenyldiphosphate + Farnesyldiphosphate → PPi + H+ + trans,trans,cis-Geranylgeranyl diphosphate in the cytosol. Farnesyl diphosphate:Isopentenyl diphosphate farnesyl cistransferase (EC 2.5.1.-), encoded by 1423798_._5_._peg_._1239.
Subsystem: rubber biosynthesis

- H2O + NADP + Nitrite ⇌ NADPH + H+ + Nitrate in the cytosol. nitrite:NADP+ oxidoreductase (EC 1.7.1.2, 1.7.1.3), encoded by 1423798_._5_._peg_._1860.
Subsystem: Nitrogen metabolism

- DMAPP + Leachianone G ⇌ PPi + H+ + Sophoraflavanone G in the cytosol. dimethylallyl-diphosphate:leachianone-G 2''-dimethylallyltransferase (EC 2.5.1.71), encoded by 1423798_._5_._peg_._2204.
Subsystem: sophoraflavanone G biosynthesis

- Phosphoenolpyruvate + Glycerone ⇌ Pyruvate + Glycerone-phosphate in the cytosol. Phosphoenolpyruvate:glycerone phosphotransferase (EC 2.7.1.121), encoded by 1423798_._5_._peg_._1525 or 1423798_._5_._peg_._1525 or 1423798_._5_._peg_._1526 or (1423798_._5_._peg_._1527 or 1423798_._5_._peg_._1528).
Subsystem: glycerol degradation V

- NAD + 1-Alcohol ⇌ NADH + H+ + RCHO in the cytosol. primary_alcohol:NAD+ oxidoreductase (EC 1.1.1.1, 1.1.1.71), encoded by 1423798_._5_._peg_._1531 or 1423798_._5_._peg_._1871 or 1423798_._5_._peg_._721.
- 2 Acetyl-CoA → CoA + Acetoacetyl-CoA in the cytosol. Acetyl-CoA:acetyl-CoA C-acetyltransferase (EC 2.3.1.9), no gene assigned.
Subsystem: Fatty Acid Degradation

- NAD + 6-Phospho-D-gluconate ⇌ NADH + CO2 + D-Ribulose5-phosphate in the cytosol. rxn11040 (EC 1.1.1.343, 1.1.1.44), encoded by 1423798_._5_._peg_._2212.
Subsystem: heterolactic fermentation

- ADP [cytosol] + Phosphate [cytosol] + 4 H+ [extracellular] ⇌ H2O [cytosol] + ATP [cytosol] + 3 H+ [cytosol]. F(1)-ATPase (EC 3.6.3.14, 7.1.2.2), encoded by 1423798_._5_._peg_._1399 and 1423798_._5_._peg_._1400 and 1423798_._5_._peg_._1401 and 1423798_._5_._peg_._1402 and 1423798_._5_._peg_._1403.
Subsystem: ATP biosynthesis

- L-Alanine ⇌ D-Alanine in the cytosol. alanine racemase (EC 5.1.1.1), encoded by 1423798_._5_._peg_._1646.
- ATP + 2 D-Alanine → ADP + Phosphate + H+ + Ala-Ala in the cytosol. D-AlanineD-Alanine ligase (ADP-forming) (EC 6.3.2.4), no gene assigned.
Subsystem: D-Alanine metabolism

- H2O + O2 + Cyclohexanamine ⇌ NH3 + H2O2 + Cyclohexanone in the cytosol. Cyclohexylamine:oxygen oxidoreductase (deaminating) (EC 1.4.3.12), encoded by 1423798_._5_._peg_._754.
Subsystem: Caprolactam degradation

- CTP + KDO → PPi + H+ + CMP-KDO in the cytosol. CTP:3-deoxy-D-manno-octulosonate cytidylyltransferase (EC 2.7.7.38), encoded by 1423798_._5_._peg_._1240.
Subsystem: Lipopolysaccharide biosynthesis

- D-Lactate + Ubiquinone-8 → Pyruvate + Ubiquinol-8 in the cytosol. D-lactate dehydrogenase (EC 1.1.-.-, 1.1.2.4, 1.1.5.-), encoded by 1423798_._5_._peg_._813.
Subsystem: superpathway of methylglyoxal degradation

- H2O + 2'-Hydroxybiphenyl-2-sulfinate ⇌ Sulfite + 2-Biphenylol in the cytosol. 2'-hydroxybiphenyl-2-sulfinate sulfohydrolase (EC 3.13.1.3), encoded by 1423798_._5_._peg_._168.
Subsystem: dibenzothiophene desulfurization

- H2O + 3-Ketolactose ⇌ beta-D-Glucose + 3-Keto-beta-D-galactose in the cytosol. 3-Ketolactose galactohydrolase (EC 3.2.1.23), encoded by 1423798_._5_._peg_._1504.
Subsystem: lactose degradation II

- Violaxanthin ⇌ Neoxanthin in the cytosol. violaxanthin-neoxanthin isomerase (epoxide-opening) (EC 5.3.99.9), encoded by 1423798_._5_._peg_._1416 or 1423798_._5_._peg_._1551 or 1423798_._5_._peg_._1807 or 1423798_._5_._peg_._498 or 1423798_._5_._peg_._794.
- 9'-cis-Neoxanthin ⇌ 9-cis-Violaxanthin in the cytosol. violaxanthin-neoxanthin isomerase (epoxide-opening) (EC 5.3.99.9), encoded by 1423798_._5_._peg_._1416 or 1423798_._5_._peg_._1551 or 1423798_._5_._peg_._1807 or 1423798_._5_._peg_._498 or 1423798_._5_._peg_._794.
Subsystem: Carotenoid biosynthesis

- (Z)-Phenylacetaldehyde oxime ⇌ H2O + Benzyl cyanide in the cytosol. (Z)-phenylacetaldehyde-oxime hydro-lyase (EC 4.99.1.7), encoded by 1423798_._5_._peg_._1646.
Subsystem: Cyanoamino acid metabolism

- NADH + H+ + Chloral hydrate ⇌ H2O + NAD + Trichloroethanol in the cytosol. Trichloroethanol:NAD+ oxidoreductase (EC 1.1.1.1), encoded by 1423798_._5_._peg_._1531 or 1423798_._5_._peg_._1871 or 1423798_._5_._peg_._721.
Subsystem: Metabolism of xenobiotics by cytochrome P450

- CMP-N-acetylneuraminate + GM3 ⇌ CMP + H+ + GD3 in the cytosol. CMP-N-acetylneuraminate:alpha-N-acetylneuraminyl-2,3-beta-D-galactoside alpha-2,8-N-acetylneuraminyltransferase (EC 2.4.99.8), encoded by 1423798_._5_._peg_._124.
- H2O + GM1 ⇌ Galactose + GM2 in the cytosol. D-Galactosyl-N-acetyl-D-galactosaminyl-(N-acetylneuraminyl)-D- galactosyl-D-glucosylceramide galactohydrolase (EC 3.2.1.23), encoded by 1423798_._5_._peg_._1504.
Subsystem: Glycosphingolipid biosynthesis - ganglio series

- H+ + 4-Carboxymuconolactone → CO2 + 3-oxoadipate-enol-lactone in the cytosol. 4-Carboxymuconolactone carboxy-lyase (EC 4.1.1.44), encoded by 1423798_._5_._peg_._606.
Subsystem: Benzoate degradation

- NADPH + H+ + N2-Acetyl-L-aminoadipyl-delta-phosphate → NADP + Phosphate + N2-Acetyl-L-aminoadipate semialdehyde in the cytosol. rxn04658 (EC 1.2.1.-), encoded by 1423798_._5_._peg_._1033.
Subsystem: L-lysine biosynthesis V

- Farnesyldiphosphate ⇌ PPi + H+ + alpha-Farnesene in the cytosol. (2E,6E)-farnesyl-diphosphate lyase [(3E,6E)-alpha-farnesene-forming] (EC 4.2.3.46), encoded by 1423798_._5_._peg_._1743.
Subsystem: Sesquiterpenoid and triterpenoid biosynthesis

- PRPP + 5-FU ⇌ PPi + 5-Fluorouridine monophosphate in the cytosol. 5-fluorouridine monophosphate:diphosphate phospho-alpha-D-ribosyl-transferase (EC 2.4.2.10), encoded by 1423798_._5_._peg_._1013.
- H2O + H+ + 5'-Deoxy-5-fluorocytidine ⇌ NH3 + Doxifluridine in the cytosol. 5'-deoxy-5-fluorocytidine aminohydrolase (EC 3.5.4.5), encoded by 1423798_._5_._peg_._121.
Subsystem: Drug metabolism - other enzymes

- H2O + Acrylamide → NH3 + Acrylate in the cytosol. AMID5 (EC 3.5.1.4), encoded by 1423798_._5_._peg_._418.
Subsystem: Styrene degradation

- CO2 + 2-Oxobutyrate ⇌ H+ + Methyloxaloacetate in the cytosol. methyloxaloacetate carboxy-lyase (2-oxobutanoate-forming) (EC 4.1.1.3), encoded by 1423798_._5_._peg_._1286.
Subsystem: C5-Branched dibasic acid metabolism

- NAD + 3,4-Dihydroxyphenylethyleneglycol ⇌ NADH + H+ + 3,4-Dihydroxymandelaldehyde in the cytosol. 3,4-Dihydroxyphenylethyleneglycol:NAD+ oxidoreductase (EC 1.1.1.1), encoded by 1423798_._5_._peg_._1531 or 1423798_._5_._peg_._1871 or 1423798_._5_._peg_._721.
- H2O + L-Tyrosine → NH3 + Pyruvate + Phenol in the cytosol. L-tyrosine phenol-lyase (deaminating; pyruvate-forming) (EC 4.1.99.2), no gene assigned.
Subsystem: Tyrosine metabolism

- ATP + Sedoheptulose7-phosphate ⇌ ADP + H+ + Sedoheptulose 1,7-bisphosphate in the cytosol. ATP:Sedoheptulose 7-phosphate 1-phosphotransferase (EC 2.7.1.11), encoded by 1423798_._5_._peg_._810 or (1423798_._5_._peg_._1723 or 1423798_._5_._peg_._1837).
Subsystem: sedoheptulose bisphosphate bypass

- NADP + D-glucose-6-phosphate ⇌ NADPH + H+ + 6-phospho-D-glucono-1-5-lactone in the cytosol. D-glucose-6-phosphate:NADP+ 1-oxidoreductase (EC 1.1.1.363, 1.1.1.49), encoded by 1423798_._5_._peg_._1452.
Subsystem: pentose phosphate pathway (oxidative branch) I

- 3 S-Adenosyl-L-methionine ⇌ 4 H+ + 3 5-Methylthioadenosine + Nicotianamine in the cytosol. S-adenosyl-L-methionine:S-adenosyl-L-methionine 3-amino-3-carboxypropyltransferase (EC 2.5.1.43), encoded by 1423798_._5_._peg_._563.
Subsystem: 2'-deoxymugineic acid phytosiderophore biosynthesis

- D-Arabinonate ⇌ H2O + 2-Dehydro-3-deoxy-D-xylonate in the cytosol. D-Arabinonate hydro-lyase (EC 4.2.1.5), encoded by 1423798_._5_._peg_._1640.
Subsystem: superpathway of pentose and pentitol degradation

- NAD + CoA + 3MOP → NADH + CO2 + 2-Methylbutyryl-CoA in the cytosol. (S)-3-methyl-2-oxopentanoate:NAD+ 2-oxidoreductase (CoA-methylbutanoylating) (EC 1.2.1.-, 1.2.1.25), no gene assigned.
Subsystem: L-isoleucine degradation I

- 1-4-Dihydroxy-2-naphthoate + Farnesylfarnesylgeraniol → CO2 + PPi + 2-Demethylmenaquinol 8 in the cytosol. 1,4-dihydroxy-2-naphthoate octaprenyltransferase (EC 2.5.1.74), no gene assigned.
Subsystem: superpathway of chorismate metabolism

- UDP-N-acetylglucosamine + Undecaprenylphosphate → UMP + Undecaprenyl diphospho N-acetyl-glucosamine in the cytosol. UDP-N-acetyl-D-glucosamine:undecaprenyl-phosphate N-acetyl-D-glucosamine phosphotransferase (EC 2.7.8.33), no gene assigned.
Subsystem: enterobacterial common antigen biosynthesis

- NAD + CoA + 4MOP → NADH + CO2 + Isovaleryl-CoA in the cytosol. 4-methyl-2-oxopentanoate:NAD+ oxidoreductase (CoA-mehtylpropanoylating) (EC 1.2.1.25), no gene assigned.
Subsystem: L-leucine degradation I

- NADP + 2 PPi + H+ + Supraene → NADPH + 2 Farnesyldiphosphate in the cytosol. Squalene synthase (EC 2.5.1.21), no gene assigned.
Subsystem: superpathway of ergosterol biosynthesis I